# Oxidative phosphorylation - Pseudomonas sp. SGAir0191
KEGG pathway pssg00190
Organism: Pseudomonas sp. SGAir0191
Derived from the reference map by orthology, which does not show that the pathway is active here.
Only part of this genome's gene assignments is listed here.
Class: Metabolism > Energy metabolism

Reactions:
* Ubiquinone + NADH + H+ => Ubiquinol + NAD+. Ubiquinone + NADH + H+ + 4 H+ <=> Ubiquinol + NAD+ + 4 H+ (R11945, EC 7.1.1.2). Catalysed by NADH-quinone oxidoreductase subunit F: nuoF (CWR53_14235); NADH-quinone oxidoreductase subunit H: nuoH (CWR53_14245); NADH-quinone oxidoreductase subunit J: nuoJ (CWR53_14255); NADH-quinone oxidoreductase subunit L: nuoL (CWR53_14265); NADH-quinone oxidoreductase subunit M: nuoM (CWR53_14270).

Other genes on the map:
* ccoO (CWR53_14870): cytochrome c oxidase cbb3-type subunit II [K00405]
* ccoO (CWR53_14895): cytochrome c oxidase cbb3-type subunit II [K00405]
* ppk1 (CWR53_21810): polyphosphate kinase [K00937; EC 2.7.4.1]
* atpA (CWR53_22800): F-type H+/Na+-transporting ATPase subunit alpha [K02111; EC 7.1.2.2, 7.2.2.1]
* ppk2 (CWR53_01300): polyphosphate kinase [K22468; EC 2.7.4.34]

Modules complete in this genome:
* Cytochrome c oxidase, cbb3-type (M00156)
* NADH:quinone oxidoreductase, prokaryotes (M00144)
* F-type ATPase, prokaryotes and chloroplasts (M00157)
